One subsystem of AGORA2 Escherichia coli p0305293 1, a genome-scale metabolic model of Escherichia coli p0305293 1, version 2.01: 577 reactions and 104 genes.

- ATP + H2O => ADP + H+ + phosphate in the cytosol. Demand for ATP, Cytosolic, no gene assigned.
- => DNA replication in the cytosol. DNA replication, encoded by unknown gene and ECP03052931_RS03980 and unknown genes and (ECP03052931_RS18050 or ECP03052931_RS24580) and ECP03052931_RS08290 and ECP03052931_RS22735 and ECP03052931_RS18875 and ECP03052931_RS14540 and ECP03052931_RS03215 and ECP03052931_RS22720 and ECP03052931_RS23345 and ECP03052931_RS06690 and ECP03052931_RS19065 and ECP03052931_RS13705 and ECP03052931_RS24070 and ECP03052931_RS18830 and unknown genes and ECP03052931_RS22730 and ECP03052931_RS01760.
- => Protein biosynthesis in the cytosol. Protein biosynthesis, encoded by ECP03052931_RS26365 and ECP03052931_RS20550 and ECP03052931_RS21910 and ECP03052931_RS25315 and ECP03052931_RS20545 and ECP03052931_RS20575 and ECP03052931_RS01685 and ECP03052931_RS15040 and ECP03052931_RS20510 and ECP03052931_RS19680 and ECP03052931_RS00950 and unknown gene and ECP03052931_RS03990 and ECP03052931_RS20255 and ECP03052931_RS00965 and ECP03052931_RS20570 and ECP03052931_RS20480 and ECP03052931_RS21905 and ECP03052931_RS20610 and ECP03052931_RS20485 and ECP03052931_RS19575 and ECP03052931_RS15545 and ECP03052931_RS19060 and ECP03052931_RS20505 and ECP03052931_RS20495 and ECP03052931_RS05595 and ECP03052931_RS20560 and ECP03052931_RS15530 and ECP03052931_RS20475 and (ECP03052931_RS02335 or ECP03052931_RS20465) and ECP03052931_RS20455 and ECP03052931_RS20260 and ECP03052931_RS19875 and ECP03052931_RS10750 and ECP03052931_RS10340 and ECP03052931_RS20565 and ECP03052931_RS14495 and ECP03052931_RS20555 and ECP03052931_RS22325 and ECP03052931_RS20440 and ECP03052931_RS22740 and ECP03052931_RS20530 and ECP03052931_RS20540 and (ECP03052931_RS02340 or ECP03052931_RS24075) and (ECP03052931_RS17020 or ECP03052931_RS24930) and ECP03052931_RS06640 and ECP03052931_RS11625 and ECP03052931_RS20830 and ECP03052931_RS19675 and ECP03052931_RS20525 and ECP03052931_RS11570 and ECP03052931_RS10765 and ECP03052931_RS20450 and ECP03052931_RS15835 and ECP03052931_RS10755 and ECP03052931_RS03485 and unknown gene and ECP03052931_RS19880 and ECP03052931_RS20490 and ECP03052931_RS25310 and (ECP03052931_RS20405 or ECP03052931_RS27505) and ECP03052931_RS20535 and unknown gene and ECP03052931_RS20520 and ECP03052931_RS22320 and ECP03052931_RS20515 and ECP03052931_RS20250 and unknown gene and ECP03052931_RS13110 and ECP03052931_RS10735 and ECP03052931_RS05785 and ECP03052931_RS01780 and ECP03052931_RS20615 and ECP03052931_RS25300 and ECP03052931_RS20500 and ECP03052931_RS20460 and ECP03052931_RS10740.
- => RNA transcription in the cytosol. RNA transcription, encoded by ECP03052931_RS14150 and ECP03052931_RS15535 and ECP03052931_RS22745 and unknown gene and ECP03052931_RS19595 and unknown gene and ECP03052931_RS15320 and ECP03052931_RS20445 and ECP03052931_RS19070 and ECP03052931_RS19015 and ECP03052931_RS20240 and unknown gene and ECP03052931_RS20245.
Boundary reactions, cytosol, leaves the system: 4-Hydroxy-benzyl alcohol; 5-deoxyribose; 5-Methylthio-D-ribose; S-Adenosyl-4-methylthio-2-oxobutanoate; glycolaldehyde; Hydroquinone; Sodium; Biotin; 5-Deoxyadenosine; glycine betaine; KDO(2)-lipid IV(A) with laurate; [ThiS protein].
Boundary reactions, cytosol, both ways: 4,5-dihydroxy-2,3-pentanedione; Produced biomass; Peptidoglycan polymer (n-1 subunits); 5,6-Dimethylbenzimidazole; Sulfur; Thiocarboxy-[ThiS protein].
Boundary reactions, extracellular space, both ways: 1,5-Diaminopentane; 1-hydroxy S-ibuprofen; 1-hydroxy S-ibuprofen-glucuronide; 1-OH-midazolam-glucuronide; 1-OH-midazolam; 2-Dehydro-3-deoxy-D-gluconate; 2-Demethylmenaquinone 8; 2-hydroxy-atorvastatin-acid / ortho-hydroxy-atorvastatin acid; 2-hydroxy-atorvastatin-acyl-glucuronide; 2-hydroxy-atorvastatin-lactone / ortho-hydroxy-atorvastatin lactone; 2-hydroxy-atorvastatin-lactone-glucuronide; 2-hydroxy-S-ibuprofen; 2-hydroxy S-ibuprofen-glucuronide; 2-Hydroxyphenylacetate; 2-Oxobutanoate; 2-Hydroxycarbamazepine; 2-Hydroxy Carbamazepine Glucuronide; 2-Hydroxymetronidazole; 2-Hydroxymetronidazole Glucuronide; (3,4-dihydroxyphenyl)acetate; L-dopa; 3-hydroxy S-ibuprofen; 3-hydroxy S-ibuprofen-glucuronide; 3-Hydroxyphenylacetate; 3-methoxy-acetaminophen; 3-Hydroxycarbamazepine; 3-Hydroxy Carbamazepine Glucuronide; 3-Hydroxydesloratadine; 3-Hydroxydesloratadine Glucuronide; 3-Hydroxy N-Desethylamiodarone (3-Hydroxy_MDEA) (M8); 3-Hydroxy N-Desethylamiodarone Glucuronide (3-Hydroxy_MDEA_Glc) (M15); 3-Hydroxymorphinan; 3-Hydroxymorphinan O-Glucuronide; 4-Aminobutanoate; 4-Aminobenzoate; 4-Dehydroxytempol; 4-Dehydroxytempol 1-O-Glucuronide; 4-OH-midazolam-glucuronide; 4-Hydroxydiclofenac; 4-Hydroxydiclofenac Glucuronide; 4-Hydroxybenzyl Ketoprofen; 4-Hydroxybenzyl Ketoprofen Glucuronide; 4-Hydroxy Levamisole (M1); 4-Hydroxy Levamisole Glucuronide; 4-Hydroxymethamphetamine; 4-Hydroxymethamphetamine Glucuronide; 4-Hydroxypropanolol; 4-Hydroxypropranolol Glucuronide; 4-Hydroxytriazolam; 4-Hydroxy Triazolam Glucuronide; 4-Hydroxyvoriconazole; 4-Hydroxyvoriconazole Glucuronide; 4-OH-midazolam; 5-Aminosalicylic Acid (Mesalamine); 5-Fluorouracil; 5-Methyltetrahydrofolate; 5-Hydroxy-Sulfapyridine; 5-Hydroxy-Sulfapyridine-O-Glucuronide; 5-hydroxy-fluvastatin; 5-hydroxy-fluvastatin-glucuronide; 6-beta-OH-gliclazide; 6-beta-OH-gliclazide-glucuronide; 6-hydroxy-fluvastatin; 6-hydroxy-fluvastatin-glucuronide; 7-Aminoclonazepam; 7-beta-OH-gliclazide; 7-beta-OH-gliclazide-glucuronide; 7-Dehydrochenodeoxycholate; 3alpha,12alpha-Dihydroxy-7-oxo-5beta-cholanate; 7-hydroxy-Efavirenz; 7-hydroxy-Efavirenz Glucuronide; 8,14-Dihydroxyefavirenz; 8,14-Dihydroxyefavirenz Glucuronide; 8-hydroxy-Efavirenz; 8-hydroxy-Efavirenz Glucuronide; chenodeoxycholate; L-cysteate(1-); N-Hydroxylated Phenacetin; N-Hydroxylated Phenacetin Glucuronide; R-6-Hydroxywarfarin; R-6-Hydroxywarfarin Glucuronate; R-7-Hydroxywarfarin; R-7-Hydroxy Warfarin Glucuronate; R-8-Hydroxywarfarin; R-8-Hydroxywarfarin Glucuronate; S-4-Hydroxywarfarin; S-4-Hydroxywarfarin Glucuronate; S-6-Hydroxywarfarin; S-6-Hydroxywarfarin Glucuronate; Acetate; N-Acetyl-5-Aminosalicylic Acid; Acetyl 4-Aminobenzoylglycine; Acetyl 4-Aminobenzoylglycine Glucuronide; Acetaldehyde; N-acetyl-D-glucosamine; N-Acetylisoniazid; acetaminophen/ paracetamol; Acetaminophen Glucuronide; Acetaminophen glucuronide; Adenosine; Adenosylcobalamin; 2-Oxoglutarate; D-alanine; L-alanine; L-alanyl-L-aspartate; L-alanyl-L-glutamine; L-alanyl-L-glutamate; L-alanylglycine; L-alanyl-L-histidine; L-alanyl-L-leucine; L-alanyl-L-threonine; Allantoin; 4-Hydroxyalprazolam; 4-Hydroxyalprazolam Glucuronide; Alpha-Hydroxyalprazolam; Alpha-Hydroxyalprazolam Glucuronide; Desmethylalfentanil (AM14); Desmethylalfentanil Glucuronide (AM14 Glucuronide); AM1c (cyclosporine); AM1c-glucuronide (cyclosporine); N-(4-Hydroxyphenyl)Propanamide (AM5); N-(4-Hydroxyphenyl)Propanamide Glucuronide (AM5 Glucuronide); Desmethylnoralfentanil (AM6); Desmethylnoralfentanil Glucuronide (AM6 Glucuronide); Amiodarone; Carboxylamiodarone (M12); Carboxylamiodarone Glucuronide (M19); Amiodarone Glucuronide (M16); 4-Aminobenzoylglycine; 4-Aminobenzoylglycine Glucuronide; Oxidation Product Of M3 M6; Amantadine M6 Glucuronide; 7-Amino Nitrozepam; L-arabinose; Arbutin; L-arginine; L-asparagine; arsenite; arsenate; L-aspartate; atorvastatin-acid; atorvastatin-acyl-glucuronide / G2; atorvastatin-ether-glucuronide -G1; atorvastatin-lactone; atorvastatin-lactone-ether-glucuronide / G3; (Bis-(P-Hydroxyphenyl)-Pyridyl-2-Methane; Bis-(P-Hydroxy-Phenyl)-Pyridyl-2-Methane Glucuronide; BILR 355; BILR M10; BILR M12.
Boundary reactions, extracellular space, both ways: BILR M14; BILR M15; BILR M16; BILR M7; Bosentan; Bosentan Glucuronide; Biotin; butanesulfonate; benzoate; Benzoic Acid Glucuronide; Benzamide; calcium(2+); S-carboxy ibuprofen; S-carboxy ibuprofen glucuronide; Cob(I)alamin; Cob(II)alamin; Carbamazepine; Carbamazepine Glucuronide; Cadmium; CD6168; CD6168 Glucuronide; cellobiose; L-cysteinylglycine; Chloramphenicol; Chloramphenicol 3-Glucuronide; Choline; Cholate; Citrate; Chloride; Celecoxib; Carboxycelecoxib; Carboxycelecoxib Glucuronide; Celecoxib Glucuronide; Clopidogrel Carboxylic Acid; Clopidogrel Acyl-Beta-D-Glucuronide; Carbon dioxide; Co2+; L-Carnitine; cerivastatin-M1; cerivastatin-M23; cytosine; crotonobetaine; Cu2+; cerivastatin-M1-glucuronide; cerivastatin-M23-glucuronide; Cyanate; Cytidine; Clonazepam; Deaminated Amiodarone (M5); Deaminated Amiodarone Glucuronide (M14); 2-deoxyadenosine; Diclofenac; Diclofenac Acyl Glucuronide; Deoxycytidine; Di-N-Desethylamiodarone (DDEA); Di-N-Desethylamiodarone Glucuronide Conjugate (DDEA_Glc); Desmethylastemizole; Desmethylastemozole Glucuronide; Gemcitabine; 2,2-Difluorodeoxyuridine; Deoxyguanosine; 5,6-Dihydro-5-fluorouracil; 2,3-dihydroxicinnamic acid; 3-(2,3-Dihydroxyphenyl)propanoate; Digoxin; Digoxin 16-Glucuronide; Deoxyinosine; Deleobuvir; Deleobuvir Glucuronide; Dimethylamine; Dimethyl sulfide; Dimethyl sulfoxide; 5-O-Desmethyl Donepezil; 6-O-Desmethyldonepezil; Donepezil Metabolite M11; Donepezil Metabolite M12; Donepezil Metabolite M13; Donepezil Metabolite M14; Donepezil Metabolite M9; Etravarine Dihydroxylated (M4, M5, M6); Etravarine Dihydroxylated Glucuronide; Dihydroxyvoriconazole; Dihydroxyvoriconazole Glucuronide; Dopamine; 2-deoxy-D-ribose; Deoxyuridine; Dextrorphan; Dextrorphan O-Glucuronide; Efavirenz; Efavirenz Glucuronide; Eltrombopag; Eltrombopag Glucuronide (M2); Eltrombopag M3 (Glucuronide Conjugate); Eltrombopag M4 (Glucuronide Conjugate); Estradiol c; 17beta-estradiol 3-glucosiduronic acid; Estriol c; 16-Glucuronide-estriol; Estrone cytosol; estrone 3-glucosiduronic acid; Ethanolamine; ethanesulfonate; Ethanol; Ezetimibe; Ezetimibe Glucuronide; formaldehyde; 5-Fluorocytosine; Fe2+; Fe3+; Ferrichrome; Folate; Formate; D-Fructose; D-Fructuronate; L-Fucose 1-phosphate; Fumarate; fluvastatin; fluvstatin-glucuronide; des-isopropyl-dihydro-fluvastatin-tetranor; des-isopropyl-dihydro-fluvastatin-tetranor-glucuronide; D-Glucose 6-phosphate; D-Galactose; D-Galactarate; D-Galactonate; galactitol; D-Galacturonate; D-Glucosamine; gamma-butyrobetaine; glucuronide-conjugate of 3-methoxy-acetaminophen; D-glucose; D-gluconate; D-glucarate(2-); D-glucuronate; L-glutamine; Galantamine; Galantamine Glucuronide; L-glutamate; Glycine; Glycyl-L-asparagine; Glycyl-L-aspartate; glycine betaine; Glycerol; Glycerol 3-phosphate; glycolate; Gly-Cys; Glycyl-L-glutamine; Glycyl-L-glutamate; Glycylleucine; Glycyl-L-methionine; Glycylphenylalanine.
Boundary reactions, extracellular space, both ways: Glycylproline; Glycyl-L-tyrosine; Gemfibrozil; Gemfibrozil 1-O-Beta-Glucuronide; Gemfibrozil M1 (4-Ring Hydroxylated Metabolite); Gemfibrozil M2 (Benzyl Alcohol Metabolite); Gemfibrozil M3 (Benzoic Acid Metabolite); M3 Glucuronide; M2 Glucuronide; M1 Glucuronide; Guanosine; glucuronide-thiomethyl-acetaminophen conjugate; proton; Hydrogen; Water; Hexadecanoate (n-C16:0); hexanesulfonate; Hg2+; L-histidine; Hesperetin; Hesperetin 3,7-Diglucuronide; Hesperetin 3-O-Glucuronide (Aglycone Of Hesperidin); Hesperetin 3-O-Sulfate; Hesperetin 3-O-Glucuronide 7-Sulfate; Hesperetin 7-O-Glucuronide (Aglycone Of Hesperidin); Hesperetin 7-O-Sulfate; Hesperetin 7-O-Glucuronide 3-Sulfate; Hypoxanthine; ibuprofen-S; ibuprofen acyl glucuronide; L-Idonate; L-isoleucine; Indomethacin; Indomethacin Glucuronide; indole-3-acetate; Indole; Inosine; Indinavir; Indanyl Glucuronide M1; Isethionic acid; Isoniazid; Isosorbide 5-Mononitrate; Isosorbide 5-Mononitrate 2-Beta-D-Glucuronide; potassium; Ketoprofen (2-(3-Benzoylphenyl)Propionic Acid); Ketoprofen Glucuronide; D-lactate; L-lactate; Lactulose; Lactose; L-leucine; Losartan-E3174/ losartan-M6; Losartan; Losartan-N1-glucuronide; Losartan-M4 (glucuronide derivative); Losartan-N2-glucuronide / Losartan-M7; L-lysine; L-malate; Maltose; Maltohexaose; maltotriose; D-Mannose; D-Mannose 6-phosphate; mannotriose (beta-1,4); Midazolam; Midazolam Glucuronide; Midazolam-Glucuronide; Melibiose; methanol; D-Methionine; L-methionine; L-methionyl-L-alanine; L-methionine-R-sulfoxide; L-Methionine Sulfoxide; magnesium; Misonidazole; Misonidazole Glucuronide; Mn2+; D-Mannitol; 3-(n-Morpholino)Propanesulfonic Acid; Menaquinone 7; Menaquinone 8; Morphine; Morphine 3-Glucuronide; Morphine 6-Glucuronide; methanesulfonate; Metronidazole; Metronidazole Beta-D-Glucuronide; Sodium; Nicotinate; Nicotinamide; Nitrosochloramphenicol; Ammonium; NMN; Nitrite; Nitrate; Nisoldipine (M5); Nisoldipine (M5) Glucuronide; Norverapamil; Norverapamil Glucuronide; Nitrazepam, Benzalin, Neozepam; O2; octadecanoate (n-C18:0); O-Desmethylepigalantamine; O-Desmethylepigalantamine Glucuronide; O-Desmethylgalantamine; O-Desmethylgalantamine Glucuronide; Etravarine Monohydroxylated (M1, M2, M3); Etravarine Monohydroxylated Glucuronide (M7); P-Hydroxyphenobarbital; Phenobarbital O-Glucuronide; Ornithine; phenylacetate; Lead; p-Cresol; L-phenylalanine; Protoheme; p-hydroxyphenylpropionic acid; 3-(3-Hydroxyphenyl)Propionate Glucuronide; Phenacetin Glucuronide; hydrogenphosphate; Pimelate; (R)-Pantothenate; Propionate; Diphosphate; Phenylpropanoate; L-proline; Probenecid; Probenecid Acyl Beta-D-Glucuronide; Prontosil; Prontosil Glucuronide; Propranolol; Propranolol Glucuronide; Paroxetine Mi; Paroxetine Mii; Paroxetine Mii Glucuronide; Paroxetine Mi Glucuronide; Putrescine; pitavastatin; pitavastatin-glucuronide; pravastatin; pravastatin glucuronide; Pyridoxamine; Pyridoxal; Pyridoxine; Ubiquinone-8; R406; Lactam N-Glucuronide Of R406; R529; Glucuronide R529.
Boundary reactions, extracellular space, both ways: R788 (Fostamatinib); Regorafenib; regorafenib-N-ß-glucuronide; Repaglinide; Repaglinide Acyl-Beta-D-Glucuronide; D-ribose; Riboflavin; L-Rhamnose; SKF 104557 (N-Despropyl Ropinirole); SKF 104557 Carbamyl Glucuronide; SKF 96990; SKF 96990 Glucuronide; Hydroxy Ropinirole; SKF 89124 Glucuronide; rosuvastatin; rosuvastatin-glucuronide; Salicin; Sb-611855 (Intermediate Of M3); Sb_Y (Intermediate Of M4); D-glucitol; SCH 488128; SCH 57871; SCH 57871 Glucuronide; selenate; selenite; D-serine; L-serine; Nw 1689 (N-Dealkylated Safinamide); Nw 1689 Acyl Glucuronide; Sulfathiazole; Sulfathiazole Glucuronide; Siroheme; simvastatin-acyl-glucuronide; 2-Sulfamoylacetylphenol; 2-Sulfamoylacetylphenol Glucuronide; simvastatin dihydroxy acid form; SN-38; SN38 glucuronide; sulfate; Spermidine; Sulfinpyrazone; Sulfinpyrazone Glucuronide; Sulfinpyrazone Sulfone; Sulfinpyrazone Sulfone Glucuronide; Sitagliptin; Sitagliptin M3 (Ether Glucuronide Conjugate Of A Hydroxylated Derivative); Sitagliptin M4 (N-Carbomyl Glucuronide Conjugate); Succinate; Sucrose; sulfoacetate; D-Tagaturonate; N-(2-Methyl-3-Chlorophenyl)-Anthranilic Acid; Taurine; Troglitazone; Troglitazone Glucuronide; 5,6,7,8-Tetrahydrofolate; Thiamin; L-threonine; thiomethyl-sulphoxide-conjugate-acetaminophen; Thymidine; Tolfenamic Acid; Tolfenamic Acid 1A; Tolfenamic Acid 1B; Tolfenamic Acid 1X; Tolfenamic Acid 2; Tolfenamic Acid 2A; Tolfenamic Acid 3; Tolfenamic Acid 4; N-(2-Hydroxymethyl-3-Chlorophenyl)-Anthranilic Acid; N-(2-Hydroxymethyl-3-Chloro-4-Hydroxyphenyl)-Anthranilic Acid; N-(2-Formyl-3-Chlorophenyl) Anthranilic Acid; N-(2-Methyl-3- Chloro-4-Hydroxyphenyl)-Anthranilic Acid; Tolfenamic Acid M4A; N-(2-Methyl-3-Chloro-5-Hydroxyphenyl)-Anthranilic Acid; Tolfenamic Acid M5A; Tolfenamic Acid M5B; N-(2-Carboxy-3-Chlorophenyl)-Anthranilic Acid; N-(2-Methyl-3-Chloro-4-Metoxyphenyl)-Anthranilic Acid; Telmisartan; Telmisartan Glucuronide; trimethylamine; thiomethyl-conjugate-acetaminophen; Trimethylamine N-oxide; Tolcapone; Tolcapone N-Acetyl Amino Metabolite; Tolcapone N-Acetyl Amino Glucuronide; Tolcapone Amine Derivative; Tolcapone Amine Glucuronide; Tolcapone 3-Beta-D-Glucuronide; Tempol 1-O-Glucuronide And 4-O-Glucoside; Tempol 4-O-Glucoside; Tempol 4-O-Glucuronide; Tempol Hydroxylamine; Trehalose; L-tryptophan; thiomethyl-sulphoxide-acetaminophen-glucuronide; thiosulfate(2-); tetradecanoate (n-C14:0); L-tyrosine; uracil; Uridine; L-valine; Xanthine; aldehydo-D-xylose; Zinc.

Subsystem: Exchange/demand reaction